Tyrosine metabolism in Campylobacter jejuni subsp jejuni D2600
Subsystem of AGORA2 Campylobacter jejuni subsp jejuni D2600, a genome-scale metabolic model of Campylobacter jejuni subsp jejuni D2600, version 2.01. It holds 7 reactions and 11 genes.

1. 3, 4-Dihydroxyphenylethyleneglycol:NAD+ Oxidoreductase (34DHOXPEGOX), EC 1.1.1.1
   3,4-Dihydroxymandelaldehyde + H+ + NADH ⇌ 3,4-Dihydroxyphenylethyleneglycol + NAD+  (cytosol)
   Genes: WP_002864264.1 or KY3_RS03710
   Rhea 31150; KEGG R04880; MetaNetX MNXR94833

2. Arogenate dehydrogenase (NAD+) (L_AROND), EC 1.3.1.43
   L-Arogenate + NAD+ ⇌ CO2 + NADH + L-tyrosine  (cytosol)
   Genes: 1093789.3.979_24.peg
   MetaNetX MNXR7251

3. 2-iminoacetate synthase (2IMZS)
   S-Adenosyl-L-methionine + NADPH + L-tyrosine ⇌ 5-Deoxyadenosine + H+ + Iminoglycine + L-methionine + NADP+ + p-Cresol  (cytosol)
   Genes: 1093789.3.1565.peg

4. Tyrosine Transaminase (TYRTA), EC 2.6.1.1, 2.6.1.5, 2.6.1.57, 2.6.1.9
   2-Oxoglutarate + L-tyrosine ⇌ 3-(4-hydroxyphenyl)pyruvate + L-glutamate  (cytosol)
   Genes: 1093789.3.1119_21.peg or 1093789.3.1278_21.peg or 1093789.3.357_17_20.peg or 1093789.3.357_17_20.peg
   KEGG R00734; MetaNetX MNXR105000

5. prephenate dehydrogenase (PPND), EC 1.3.1.12
   NAD+ + Prephenate → 3-(4-hydroxyphenyl)pyruvate + CO2 + NADH  (cytosol)
   Genes: 1093789.3.979_24.peg
   MetaNetX MNXR4402

6. PrephenateNADP+ oxidoreductase(decarboxylating) (PPND2), EC 1.3.1.13
   NADP+ + Prephenate → 3-(4-hydroxyphenyl)pyruvate + CO2 + NADPH  (cytosol)
   Genes: KY3_RS03505 or WP_002860956.1
   MetaNetX MNXR4403

7. ATP:[protein]-L-tyrosine O-phosphotransferase (receptor-type) (PTPT)
   ATP + H+ + Protein tyrosine ⇌ Protein Tyrosine Phosphate + ADP  (cytosol)
   Genes: WP_002868325.1 or WP_002868316.1

Genes: 1093789.3.1565.peg, WP_002864264.1, KY3_RS03710, 1093789.3.979_24.peg, KY3_RS03505, WP_002860956.1, WP_002868325.1, WP_002868316.1, 1093789.3.1119_21.peg, 1093789.3.1278_21.peg, 1093789.3.357_17_20.peg